Reactions with no subsystem in Escherichia coli (genome 562.28696) (part 4 of 4)
Subsystem of BiGGr 562_28696, a genome-scale metabolic model of Escherichia coli (genome 562.28696). It holds 576 reactions and 249 genes.

- Cardiolipin (tetraoctadec-11-enoyl, n-C18:1) + H2O -> hydron + 1,2-dioctadec-11-enoyl-sn-glycerol 3-phosphate + Phosphatidylglycerol (dioctadec-11-enoyl, n-C18:1) in the periplasm. Cardiolipin hydrolase (periplasm, n-C18:1), no gene assigned.
- H2O + 1,2-dioctadec-11-enoyl-sn-glycerol 3-phosphate -> 2-octadec-11-enoyl-sn-glycerol 3-phosphate + oleate in the periplasm. Phospholipase A1 (phosphatidate, n-C18:1) (periplasm), encoded by KGIMLKEO_02909.
- H2O + 1,2-dioctadec-11-enoyl-sn-glycerol 3-phosphate -> 1-octadec-11-enoyl-sn-glycerol 3-phosphate + hydron + oleate in the periplasm. Phospholipase A2 (phosphatidate, n-C18:1) (periplasm), encoded by KGIMLKEO_02909.
- 1-octadec-11-enoyl-sn-glycerol 3-phosphate + H2O -> sn-glycerol 3-phosphate(2-) + hydron + oleate in the periplasm. Lysophospholipase L1 (2-acylglycerophosphotidate, n-C18:1) (periplasm), encoded by KGIMLKEO_04048.
- H2O + 1,2-dioctadec-11-enoyl-sn-glycerol 3-phosphate -> 1,2-di-[(11Z)-octadecenoyl]glycerol + phosphate in the periplasm. Phosphatidate phosphatase (periplasmic, n-C18:1), encoded by KGIMLKEO_00976.
- H2O + Phosphatidylglycerol (dioctadec-11-enoyl, n-C18:1) -> 2-Acyl-sn-glycero-3-phosphoglycerol (n-C18:1) + hydron + oleate in the periplasm. Phospholipase A1 (phosphatidylglycerol, n-C18:1) (periplasm), encoded by KGIMLKEO_02909.
- H2O + Phosphatidylglycerol (dioctadec-11-enoyl, n-C18:1) -> 1-Acyl-sn-glycero-3-phosphoglycerol (n-C18:1) + hydron + oleate in the periplasm. Phospholipase A2 (phosphatidylglycerol, n-C18:1) (periplasm), encoded by KGIMLKEO_02909.
- 1-Acyl-sn-glycero-3-phosphoglycerol (n-C18:1) + H2O -> sn-glycero-3-phosphoglycerol(1-) + hydron + oleate in the periplasm. Lysophospholipase L1 (2-acylglycerophosphoglycerol, n-C18:1) (periplasm), encoded by KGIMLKEO_04048.
- 2 Phosphatidylglycerol (didodecanoyl, n-C12:0) <-> Cardiolipin (tetradodecanoyl, n-C12:0) + glycerol in the periplasm. Cardiolipin synthase (periplasmic, n-C12:0), encoded by KGIMLKEO_04376 or KGIMLKEO_04869.
- Cardiolipin (tetradodecanoyl, n-C12:0) + H2O -> hydron + 1,2-didodecanoyl-sn-glycerol 3-phosphate + Phosphatidylglycerol (didodecanoyl, n-C12:0) in the periplasm. Cardiolipin hydrolase (periplasm, n-C12:0), no gene assigned.
- H2O + 1,2-didodecanoyl-sn-glycerol 3-phosphate -> 1,2-dilauroyl-sn-glycerol + phosphate in the periplasm. Phosphatidate phosphatase (periplasmic, n-C12:0), encoded by KGIMLKEO_00976.
- H2O + 1,2-didodecanoyl-sn-glycerol 3-phosphate -> 1-lauroyl-sn-glycerol 3-phosphate(2-) + dodecanoate + hydron in the periplasm. Phospholipase A2 (phosphatidate, n-C12:0) (periplasm), encoded by KGIMLKEO_02909.
- H2O + 1,2-didodecanoyl-sn-glycerol 3-phosphate -> 2-dodecanoyl-sn-glycerol 3-phosphate + dodecanoate in the periplasm. Phospholipase A1 (phosphatidate, n-C12:0) (periplasm), encoded by KGIMLKEO_02909.
- H2O + Phosphatidylglycerol (didodecanoyl, n-C12:0) -> 2-Acyl-sn-glycero-3-phosphoglycerol (n-C12:0) + dodecanoate + hydron in the periplasm. Phospholipase A1 (phosphatidylglycerol, n-C12:0) (periplasm), encoded by KGIMLKEO_02909.
- H2O + Phosphatidylglycerol (didodecanoyl, n-C12:0) -> 1-Acyl-sn-glycero-3-phosphoglycerol (n-C12:0) + dodecanoate + hydron in the periplasm. Phospholipase A2 (phosphatidylglycerol, n-C12:0) (periplasm), encoded by KGIMLKEO_02909.
- 1-Acyl-sn-glycero-3-phosphoglycerol (n-C12:0) + H2O -> dodecanoate + sn-glycero-3-phosphoglycerol(1-) + hydron in the periplasm. Lysophospholipase L1 (2-acylglycerophosphoglycerol, n-C12:0) (periplasm), encoded by KGIMLKEO_04048.
- 2 Phosphatidylglycerol (dihexadecanoyl, n-C16:0) <-> Cardiolipin (tetrahexadecanoyl, n-C16:0) + glycerol in the periplasm. Cardiolipin synthase (periplasmic, n-C16:0), encoded by KGIMLKEO_04376 or KGIMLKEO_04869.
- Cardiolipin (tetrahexadecanoyl, n-C16:0) + H2O -> hydron + 1,2-dihexadecanoyl-sn-glycerol-3-phosphate(2-) + Phosphatidylglycerol (dihexadecanoyl, n-C16:0) in the periplasm. Cardiolipin hydrolase (periplasm, n-C16:0), no gene assigned.
- Applipoprotein + Phosphatidylglycerol (dihexadecanoyl, n-C16:0) -> 2-Acyl-sn-glycero-3-phosphoglycerol (n-C16:0) + Lipoprotein in the periplasm. Apolipoprotein N-acyltransferase (phosphatidylglycerol, periplasm), encoded by KGIMLKEO_00468 and KGIMLKEO_04213.
- H2O + Phosphatidylglycerol (dihexadecanoyl, n-C16:0) -> 1-hexadecanoyl-sn-glycero-3-phospho-(1'-sn-glycerol)(1-) + hydron + hexadecanoate in the periplasm. Phospholipase A2 (phosphatidylglycerol, n-C16:0) (periplasm), encoded by KGIMLKEO_02909.
- H2O + Phosphatidylglycerol (dihexadecanoyl, n-C16:0) -> 2-Acyl-sn-glycero-3-phosphoglycerol (n-C16:0) + hydron + hexadecanoate in the periplasm. Phospholipase A1 (phosphatidylglycerol, n-C16:0) (periplasm), encoded by KGIMLKEO_02909.
- H2O + 1,2-dihexadecanoyl-sn-glycerol-3-phosphate(2-) -> 2-hexadecanoyl-sn-glycerol 3-phosphate + hexadecanoate in the periplasm. Phospholipase A1 (phosphatidate, n-C16:0) (periplasm), encoded by KGIMLKEO_02909.
- 2 Phosphatidylglycerol (dihexadec-9-enoyl, n-C16:1) <-> Cardiolipin (tetrahexadec-9-enoyl, n-C16:1) + glycerol in the periplasm. Cardiolipin synthase (periplasmic, n-C16:1), encoded by KGIMLKEO_04869 or KGIMLKEO_04376.
- Cardiolipin (tetrahexadec-9-enoyl, n-C16:1) + H2O -> hydron + 1,2-dihexadec-9-enoyl-sn-glycerol 3-phosphate + Phosphatidylglycerol (dihexadec-9-enoyl, n-C16:1) in the periplasm. Cardiolipin hydrolase (periplasm, n-C16:1), no gene assigned.
- H2O + 1,2-dihexadec-9-enoyl-sn-glycerol 3-phosphate -> 1,2-di-palmitoleoyl-2-sn-glycerol + phosphate in the periplasm. Phosphatidate phosphatase (periplasmic, n-C16:1), encoded by KGIMLKEO_00976.
- H2O + 1,2-dihexadec-9-enoyl-sn-glycerol 3-phosphate -> 1-hexadec-9-enoyl-sn-glycerol 3-phosphate + hydron + palmitoleate in the periplasm. Phospholipase A2 (phosphatidate, n-C16:1) (periplasm), encoded by KGIMLKEO_02909.
- 1-hexadec-9-enoyl-sn-glycerol 3-phosphate + H2O -> sn-glycerol 3-phosphate(2-) + hydron + palmitoleate in the periplasm. Lysophospholipase L1 (2-acylglycerophosphotidate, n-C16:1) (periplasm), encoded by KGIMLKEO_04048.
- H2O + 1,2-dihexadec-9-enoyl-sn-glycerol 3-phosphate -> 2-hexadec-9-enoyl-sn-glycerol 3-phosphate + palmitoleate in the periplasm. Phospholipase A1 (phosphatidate, n-C16:1) (periplasm), encoded by KGIMLKEO_02909.
- H2O + Phosphatidylglycerol (dihexadec-9-enoyl, n-C16:1) -> 2-Acyl-sn-glycero-3-phosphoglycerol (n-C16:1) + hydron + palmitoleate in the periplasm. Phospholipase A1 (phosphatidylglycerol, n-C16:1) (periplasm), encoded by KGIMLKEO_02909.
- H2O + Phosphatidylglycerol (dihexadec-9-enoyl, n-C16:1) -> 1-Acyl-sn-glycero-3-phosphoglycerol (n-C16:1) + hydron + palmitoleate in the periplasm. Phospholipase A2 (phosphatidylglycerol, n-C16:1) (periplasm), encoded by KGIMLKEO_02909.
- 1-Acyl-sn-glycero-3-phosphoglycerol (n-C16:1) + H2O -> sn-glycero-3-phosphoglycerol(1-) + hydron + palmitoleate in the periplasm. Lysophospholipase L1 (2-acylglycerophosphoglycerol, n-C16:1) (periplasm), encoded by KGIMLKEO_04048.
- 2 Phosphatidylglycerol (ditetradec-7-enoyl, n-C14:1) <-> Cardiolipin (tetratetradec-7-enoyl, n-C14:1) + glycerol in the periplasm. Cardiolipin synthase (periplasmic, n-C14:1), encoded by KGIMLKEO_04869 or KGIMLKEO_04376.
- Cardiolipin (tetratetradec-7-enoyl, n-C14:1) + H2O -> hydron + 1,2-ditetradec-7-enoyl-sn-glycerol 3-phosphate + Phosphatidylglycerol (ditetradec-7-enoyl, n-C14:1) in the periplasm. Cardiolipin hydrolase (periplasm, n-C14:1), no gene assigned.
- H2O + 1,2-ditetradec-7-enoyl-sn-glycerol 3-phosphate -> 1,2-di-(7Z-tetradecenoyl)-sn-glycerol + phosphate in the periplasm. Phosphatidate phosphatase (periplasmic, n-C14:1), encoded by KGIMLKEO_00976.
- H2O + 1,2-ditetradec-7-enoyl-sn-glycerol 3-phosphate -> 1-tetradec-7-enoyl-sn-glycerol 3-phosphate + hydron + myristoleate in the periplasm. Phospholipase A2 (phosphatidate, n-C14:1) (periplasm), encoded by KGIMLKEO_02909.
- 1-tetradec-7-enoyl-sn-glycerol 3-phosphate + H2O -> sn-glycerol 3-phosphate(2-) + hydron + myristoleate in the periplasm. Lysophospholipase L1 (2-acylglycerophosphotidate, n-C14:1) (periplasm), encoded by KGIMLKEO_04048.
- H2O + 1,2-ditetradec-7-enoyl-sn-glycerol 3-phosphate -> 2-tetradec-7-enoyl-sn-glycerol 3-phosphate + myristoleate in the periplasm. Phospholipase A1 (phosphatidate, n-C14:1) (periplasm), encoded by KGIMLKEO_02909.
- H2O + Phosphatidylglycerol (ditetradec-7-enoyl, n-C14:1) -> 2-Acyl-sn-glycero-3-phosphoglycerol (n-C14:1) + hydron + myristoleate in the periplasm. Phospholipase A1 (phosphatidylglycerol, n-C14:1) (periplasm), encoded by KGIMLKEO_02909.
- H2O + Phosphatidylglycerol (ditetradec-7-enoyl, n-C14:1) -> 1-Acyl-sn-glycero-3-phosphoglycerol (n-C14:1) + hydron + myristoleate in the periplasm. Phospholipase A2 (phosphatidylglycerol, n-C14:1) (periplasm), encoded by KGIMLKEO_02909.
- 1-Acyl-sn-glycero-3-phosphoglycerol (n-C14:1) + H2O -> sn-glycero-3-phosphoglycerol(1-) + hydron + myristoleate in the periplasm. Lysophospholipase L1 (2-acylglycerophosphoglycerol, n-C14:1) (periplasm), encoded by KGIMLKEO_04048.
- H2O + Phosphatidylglycerophosphate (ditetradec-7-enoyl, n-C14:1) -> Phosphatidylglycerol (ditetradec-7-enoyl, n-C14:1) + phosphate in the periplasm. Phosphatidylglycerol phosphate phosphatase (periplasm, n-C14:1), encoded by KGIMLKEO_03961 or KGIMLKEO_00976.
- H2O + Phosphatidylglycerophosphate (dihexadecanoyl, n-C16:0) -> Phosphatidylglycerol (dihexadecanoyl, n-C16:0) + phosphate in the periplasm. Phosphatidylglycerol phosphate phosphatase (periplasm, n-C16:0), encoded by KGIMLKEO_03961 or KGIMLKEO_00976.
- H2O + Phosphatidylglycerophosphate (dioctadecanoyl, n-C18:0) -> Phosphatidylglycerol (dioctadecanoyl, n-C18:0) + phosphate in the periplasm. Phosphatidylglycerol phosphate phosphatase (periplasm, n-C18:0), encoded by KGIMLKEO_03961 or KGIMLKEO_00976.
- 2-tetradec-7-enoyl-sn-glycerol 3-phosphate + H2O -> sn-glycerol 3-phosphate(2-) + 2 hydron + myristoleate in the cytosol. Lysophospholipase L2 (2-acylglycerophosphotidate, n-C14:1), encoded by KGIMLKEO_02913.
- CDP-dipalmitoyl-sn-glycerol(2-) + sn-glycerol 3-phosphate(2-) -> cytidine 5'-monophosphate(2-) + hydron + Phosphatidylglycerophosphate (dihexadecanoyl, n-C16:0) in the cytosol. Phosphatidylglycerol synthase (n-C16:0), encoded by KGIMLKEO_00085.
- H2O + Phosphatidylglycerophosphate (dihexadecanoyl, n-C16:0) -> Phosphatidylglycerol (dihexadecanoyl, n-C16:0) + phosphate in the cytosol. Phosphatidylglycerol phosphate phosphatase (n-C16:0), encoded by KGIMLKEO_03961 or KGIMLKEO_00976.
- Two linked disacharide pentapeptide murein units (uncrosslinked, middle of chain) -> D-alanine + Two disacharide linked murein units, pentapeptide crosslinked tetrapeptide (A2pm->D-ala) (middle of chain) in the periplasm. Murein crosslinking transpeptidase 1A:(A2pm->D-ala) (periplasm), encoded by (KGIMLKEO_04192 and KGIMLKEO_03645 and KGIMLKEO_02394) or (KGIMLKEO_04192 and KGIMLKEO_03645 and KGIMLKEO_03710).
- H2O + Two disacharide linked murein units, pentapeptide crosslinked tetrapeptide (A2pm->D-ala) (middle of chain) -> D-alanine + Two disacharide linked murein units, tetrapeptide corsslinked tetrapeptide (A2pm->D-ala) (middle of chain) in the periplasm. Murein D,D-carboxypeptidase (murein5px4p) (periplasm), encoded by KGIMLKEO_04189 or KGIMLKEO_02205 or KGIMLKEO_04426 or KGIMLKEO_05050 or KGIMLKEO_03916 or KGIMLKEO_01430.
- H2O + Two disacharide linked murein units, tetrapeptide corsslinked tetrapeptide (A2pm->D-ala) (middle of chain) -> Two linked disacharide tetrapeptide murein units (uncrosslinked, middle of chain) in the periplasm. Murein D,D-endopeptidase (murein4px4p) (periplasm), encoded by KGIMLKEO_02205 or KGIMLKEO_01347 or KGIMLKEO_01108 or KGIMLKEO_00491 or KGIMLKEO_00285 or KGIMLKEO_01149 or KGIMLKEO_03916.
- Two linked disacharide tetrapeptide murein units (uncrosslinked, middle of chain) -> 2 N-Acetyl-D-glucosamine(anhydrous)N-Acetylmuramyl-tetrapeptide in the periplasm. Murein lytic transglycosylase (murein4p4p) (periplasm), encoded by KGIMLKEO_01971 or KGIMLKEO_03550 or KGIMLKEO_01803 or KGIMLKEO_01686 or KGIMLKEO_04803 or KGIMLKEO_01557 or KGIMLKEO_03774 or KGIMLKEO_05384.
- N-Acetyl-D-glucosamine(anhydrous)N-Acetylmuramyl-tetrapeptide + H2O -> L-alanine-D-glutamate-meso-2,6-diaminoheptanedioate-D-alanine + N-Acetyl-D-glucosamine(anhydrous)N-Acetylmuramic acid in the periplasm. N-Acetyl-D-glucosamine(anhydrous)N-Acetylmuramyl-tetrapeptide amidase (periplasm), encoded by KGIMLKEO_01807 or KGIMLKEO_03339 or KGIMLKEO_01435 or KGIMLKEO_04460.
- L-alanine-D-glutamate-meso-2,6-diaminoheptanedioate-D-alanine + H2O -> L-alanine-D-glutamate-meso-2,6-diaminoheptanedioate + D-alanine in the periplasm. Tetrapeptide L,D-carboxypeptidase (periplasm), encoded by KGIMLKEO_01149.
- N-Acetyl-D-glucosamine(anhydrous)N-Acetylmuramyl-tetrapeptide + H2O -> D-alanine + N-Acetyl-D-glucosamine(anhydrous)N-Acetylmuramyl-tripeptide in the periplasm. N-Acetyl-D-glucosamine(anhydrous)N-Acetylmuramyl-tetrapeptide L,D-carboxypeptidase (periplasmic), encoded by KGIMLKEO_01149.
- N-Acetyl-D-glucosamine(anhydrous)N-Acetylmuramyl-tripeptide + H2O -> L-alanine-D-glutamate-meso-2,6-diaminoheptanedioate + N-Acetyl-D-glucosamine(anhydrous)N-Acetylmuramic acid in the periplasm. N-Acetyl-D-glucosamine(anhydrous)N-Acetylmuramyl-tripeptide amidase (periplasm), encoded by KGIMLKEO_03339 or KGIMLKEO_01435 or KGIMLKEO_01807 or KGIMLKEO_04460.
- H2O + Two linked disacharide tetrapeptide murein units (uncrosslinked, middle of chain) -> D-alanine + Two linked disacharide tetrapeptide and tripeptide murein units (uncrosslinked, middle of chain) in the periplasm. Murein L,D-carboxypeptidase (murein4p4p) (periplasm), encoded by KGIMLKEO_04532 or KGIMLKEO_05080 or KGIMLKEO_05400 or KGIMLKEO_00467 or KGIMLKEO_04406.
- H2O + Two linked disacharide tetrapeptide and tripeptide murein units (uncrosslinked, middle of chain) -> D-alanine + Two linked disacharide tripeptide murein units (uncrosslinked, middle of chain) in the periplasm. Murein L,D-carboxypeptidase (murein4p3p) (periplasm), encoded by KGIMLKEO_05400 or KGIMLKEO_04406 or KGIMLKEO_05080 or KGIMLKEO_00467 or KGIMLKEO_04532.
- Two linked disacharide tripeptide murein units (uncrosslinked, middle of chain) -> 2 N-Acetyl-D-glucosamine(anhydrous)N-Acetylmuramyl-tripeptide in the periplasm. Murein lytic transglycosylase (murein3p3p) (periplasm), encoded by KGIMLKEO_03550 or KGIMLKEO_01803 or KGIMLKEO_01686 or KGIMLKEO_04803 or KGIMLKEO_01971 or KGIMLKEO_01557 or KGIMLKEO_03774 or KGIMLKEO_05384.
- Two linked disacharide tetrapeptide and tripeptide murein units (uncrosslinked, middle of chain) -> N-Acetyl-D-glucosamine(anhydrous)N-Acetylmuramyl-tripeptide + N-Acetyl-D-glucosamine(anhydrous)N-Acetylmuramyl-tetrapeptide in the periplasm. Murein lytic transglycosylase (murein4p3p) (periplasm), encoded by KGIMLKEO_01971 or KGIMLKEO_03550 or KGIMLKEO_01803 or KGIMLKEO_01686 or KGIMLKEO_04803 or KGIMLKEO_01557 or KGIMLKEO_03774 or KGIMLKEO_05384.
- H2O + Two disacharide linked murein units, pentapeptide crosslinked tetrapeptide (A2pm->D-ala) (middle of chain) -> D-alanyl-D-alanine zwitterion + Two disacharide linked murein units, tripeptide crosslinked tetrapeptide (A2pm->D-ala) (middle of chain) in the periplasm. Murein L,D-carboxypeptidase (murein5px4p) (periplasm), encoded by KGIMLKEO_04532 or KGIMLKEO_05080 or KGIMLKEO_05400 or KGIMLKEO_00467 or KGIMLKEO_04406.
- H2O + Two disacharide linked murein units, tripeptide crosslinked tetrapeptide (A2pm->D-ala) (middle of chain) -> Two linked disacharide tetrapeptide and tripeptide murein units (uncrosslinked, middle of chain) in the periplasm. Murein D,D-endopeptidase (murein3px4p) (periplasm), encoded by KGIMLKEO_02205 or KGIMLKEO_01347 or KGIMLKEO_01108 or KGIMLKEO_00491 or KGIMLKEO_00285 or KGIMLKEO_01149 or KGIMLKEO_03916.
- H2O + Two disacharide linked murein units, pentapeptide crosslinked tetrapeptide (A2pm->D-ala) (middle of chain) -> Two linked disacharide pentapeptide and tetrapeptide murein units (uncrosslinked, middle of chain) in the periplasm. Murein D,D-endopeptidase (murein5px4p) (periplasm), encoded by KGIMLKEO_02205 or KGIMLKEO_01347 or KGIMLKEO_01108 or KGIMLKEO_01149 or KGIMLKEO_03916 or KGIMLKEO_00491 or KGIMLKEO_00285.
- H2O + Two linked disacharide pentapeptide and tetrapeptide murein units (uncrosslinked, middle of chain) -> D-alanine + Two linked disacharide tetrapeptide murein units (uncrosslinked, middle of chain) in the periplasm. Murein D,D-carboxypeptidase (murein5p4p) (periplasm), encoded by KGIMLKEO_04189 or KGIMLKEO_02205 or KGIMLKEO_04426 or KGIMLKEO_05050 or KGIMLKEO_01430 or KGIMLKEO_03916.
- Three linked disacharide pentapeptide murein units (uncrosslinked, middle of chain) -> 2 D-alanine + Three disacharide linked murein units (pentapeptide crosslinked tetrapeptide (A2pm->D-ala) tetrapeptide corsslinked tetrapeptide (A2pm->D-ala)) (middle of chain) in the periplasm. Murein crosslinking transpeptidase 1A:(A2pm->D-ala) (periplasm), encoded by (KGIMLKEO_04192 and KGIMLKEO_03645 and KGIMLKEO_02394) or (KGIMLKEO_04192 and KGIMLKEO_03645 and KGIMLKEO_03710).
- H2O + Three disacharide linked murein units (pentapeptide crosslinked tetrapeptide (A2pm->D-ala) tetrapeptide corsslinked tetrapeptide (A2pm->D-ala)) (middle of chain) -> D-alanine + Three disacharide linked murein units (tetrapeptide crosslinked tetrapeptide (A2pm->D-ala) & tetrapeptide corsslinked tetrapeptide (A2pm->D-ala)) (middle of chain) in the periplasm. Murein D,D-carboxypeptidase (murein5px4px4p) (periplasm), encoded by KGIMLKEO_04189 or KGIMLKEO_02205 or KGIMLKEO_04426 or KGIMLKEO_05050 or KGIMLKEO_01430 or KGIMLKEO_03916.
- H2O + Three disacharide linked murein units (tetrapeptide crosslinked tetrapeptide (A2pm->D-ala) & tetrapeptide corsslinked tetrapeptide (A2pm->D-ala)) (middle of chain) -> Three disacharide linked murein units (tetrapeptide crosslinked tetrapeptide (A2pm->D-ala), one uncrosslinked tetrapaptide) (middle of chain) in the periplasm. Murein D,D-endopeptidase (murein4px4px4p) (periplasm), encoded by KGIMLKEO_02205 or KGIMLKEO_01347 or KGIMLKEO_01108 or KGIMLKEO_03916 or KGIMLKEO_01149 or KGIMLKEO_00491 or KGIMLKEO_00285.
- Three disacharide linked murein units (tetrapeptide crosslinked tetrapeptide (A2pm->D-ala), one uncrosslinked tetrapaptide) (middle of chain) -> N-Acetyl-D-glucosamine(anhydrous)N-Acetylmuramyl-tetrapeptide + Two disacharide linked murein units, tetrapeptide corsslinked tetrapeptide (A2pm->D-ala) (middle of chain) in the periplasm. Murein lytic transglycosylase (murein4px4p4p) (periplasm), encoded by KGIMLKEO_03550 or KGIMLKEO_01803 or KGIMLKEO_01686 or KGIMLKEO_04803 or KGIMLKEO_01971 or KGIMLKEO_01557 or KGIMLKEO_03774 or KGIMLKEO_05384.
- Two linked disacharide pentapeptide murein units (uncrosslinked, middle of chain) -> D-alanyl-D-alanine zwitterion + Two disacharide linked murein units, pentapeptide corsslinked tripeptide (A2pm->A2pm) (middle of chain) in the periplasm. Murein crosslinking transpeptidase 1B:(A2pm->A2pm) (periplasm), encoded by KGIMLKEO_00467 or KGIMLKEO_04532.
- H2O + Two disacharide linked murein units, pentapeptide corsslinked tripeptide (A2pm->A2pm) (middle of chain) -> D-alanyl-D-alanine zwitterion + Two disacharide linked murein units, tripeptide crosslinked tripeptide (A2pm->A2pm) (middle of chain) in the periplasm. Murein L,D-carboxypeptidase (murein5px3p) (periplasm), encoded by KGIMLKEO_04532 or KGIMLKEO_05080 or KGIMLKEO_05400 or KGIMLKEO_00467 or KGIMLKEO_04406.
- H2O + Two disacharide linked murein units, tripeptide crosslinked tripeptide (A2pm->A2pm) (middle of chain) -> Two linked disacharide tripeptide murein units (uncrosslinked, middle of chain) in the periplasm. Murein L,D-endopeptidase (murein3px3p) (periplasm), encoded by KGIMLKEO_01347.
- H2O + Two disacharide linked murein units, pentapeptide corsslinked tripeptide (A2pm->A2pm) (middle of chain) -> Two linked disacharide pentapeptide and tripeptide murein units (uncrosslinked, middle of chain) in the periplasm. Murein L,D-endopeptidase (murein5px3p) (periplasm), encoded by KGIMLKEO_01347.
- H2O + Two linked disacharide pentapeptide and tripeptide murein units (uncrosslinked, middle of chain) -> D-alanine + Two linked disacharide tetrapeptide and tripeptide murein units (uncrosslinked, middle of chain) in the periplasm. Murein D,D-carboxypeptidase (murein5p3p) (periplasm), encoded by KGIMLKEO_04189 or KGIMLKEO_02205 or KGIMLKEO_04426 or KGIMLKEO_05050 or KGIMLKEO_01430 or KGIMLKEO_03916.
- Protein disulfide isomerase II (oxidized) + 2 glutathionate(1-) -> Protein disulfide isomerase II (reduced) + glutathione disulfide(2-) in the periplasm. DsbC:glutathione thiotransferase, encoded by KGIMLKEO_01877.
- Periplasmic disulfide isomerase/thiol-disulphide oxidase (oxidized) + 2 glutathionate(1-) -> Periplasmic disulfide isomerase/thiol-disulphide oxidase (reduced) + glutathione disulfide(2-) in the periplasm. DsbG:glutathione thiotransferase, encoded by KGIMLKEO_04162.
- H2O + Phosphatidylethanolamine (ditetradec-7-enoyl, n-C14:1) -> 1-Acyl-sn-glycero-3-phosphoethanolamine (n-C14:1) + hydron + myristoleate in the periplasm. Phospholipase A2 (phosphatidylethanolamine, n-C14:1) (periplasm), encoded by KGIMLKEO_02909.
- 1-Acyl-sn-glycero-3-phosphoethanolamine (n-C14:1) + H2O -> glycerophosphatidylethanolamine + hydron + myristoleate in the periplasm. Lysophospholipase L1 (2-acylglycerophosphoethanolamine, n-C14:1) (periplasm), encoded by KGIMLKEO_04048.
- H2O + Phosphatidylethanolamine (dioctadec-11-enoyl, n-C18:1) -> 1-Acyl-sn-glycero-3-phosphoethanolamine (n-C18:1) + hydron + oleate in the periplasm. Phospholipase A2 (phosphatidylethanolamine, n-C18:1) (periplasm), encoded by KGIMLKEO_02909.
- 1-Acyl-sn-glycero-3-phosphoethanolamine (n-C18:1) + H2O -> glycerophosphatidylethanolamine + hydron + oleate in the periplasm. Lysophospholipase L1 (2-acylglycerophosphoethanolamine, n-C18:1) (periplasm), encoded by KGIMLKEO_04048.
- H2O + Phosphatidylethanolamine (ditetradecanoyl, n-C14:0) -> 1-myristoyl-sn-glycero-3-phosphoethanolamine zwitterion + hydron + tetradecanoate in the periplasm. Phospholipase A2 (phosphatidylethanolamine, n-C14:0) (periplasm), encoded by KGIMLKEO_02909.
- H2O + Two linked disacharide pentapeptide murein units (uncrosslinked, middle of chain) -> D-alanine + Two linked disacharide pentapeptide and tetrapeptide murein units (uncrosslinked, middle of chain) in the periplasm. Murein D,D-carboxypeptidase (murein5p5p) (periplasm), encoded by KGIMLKEO_04189 or KGIMLKEO_02205 or KGIMLKEO_04426 or KGIMLKEO_05050 or KGIMLKEO_01430 or KGIMLKEO_03916.
- N-Acetyl-D-glucosamine(anhydrous)N-Acetylmuramyl-tetrapeptide + H2O -> N-acetyl-D-glucosamine + 1,6-anhydrous-N-Acetylmuramyl-tetrapeptide in the cytosol. N-Acetyl-D-glucosamine(anhydrous)N-Acetylmuramyl-tetrapeptide beta -1,4-N-acetylglucosaminidase, encoded by KGIMLKEO_05394.
- 1,6-anhydrous-N-Acetylmuramyl-tetrapeptide + H2O -> D-alanine + 1,6-anhydrous-N-Acetylmuramyl-tripeptide in the cytosol. Anhydrous-N-Acetylmuramyl-tetrapeptide L,D-carboxypeptidase, encoded by KGIMLKEO_04802.
- 1,6-anhydrous-N-Acetylmuramyl-tetrapeptide + H2O -> L-alanine-D-glutamate-meso-2,6-diaminoheptanedioate-D-alanine + 1,6-anhydro-N-acetyl-beta-muramate in the cytosol. Anhydrous-N-Acetylmuramyl-tetrapeptide amidase, encoded by KGIMLKEO_03669.
- H2O + Two linked disacharide pentapeptide murein units (uncrosslinked, middle of chain) -> D-alanyl-D-alanine zwitterion + Two linked disacharide pentapeptide and tripeptide murein units (uncrosslinked, middle of chain) in the periplasm. Murein L,D-carboxypeptidase (murein5p5p) (periplasm), encoded by KGIMLKEO_05400 or KGIMLKEO_00467 or KGIMLKEO_04406 or KGIMLKEO_04532 or KGIMLKEO_05080.
- H2O + Phosphatidylglycerophosphate (didodecanoyl, n-C12:0) -> Phosphatidylglycerol (didodecanoyl, n-C12:0) + phosphate in the periplasm. Phosphatidylglycerol phosphate phosphatase (periplasm, n-C14:0), encoded by KGIMLKEO_03961 or KGIMLKEO_00976.
- H2O + Phosphatidylglycerophosphate (dioctadec-11-enoyl, n-C18:1) -> Phosphatidylglycerol (dioctadec-11-enoyl, n-C18:1) + phosphate in the periplasm. Phosphatidylglycerol phosphate phosphatase (periplasm, n-C18:1), encoded by KGIMLKEO_03961 or KGIMLKEO_00976.
- 2-Acyl-sn-glycero-3-phosphoglycerol (n-C14:0) + H2O -> sn-glycero-3-phosphoglycerol(1-) + hydron + tetradecanoate in the cytosol. Lysophospholipase L2 (2-acylglycerophosphoglycerol, n-C14:0), encoded by KGIMLKEO_02913.
- 2-Acyl-sn-glycero-3-phosphoglycerol (n-C16:0) + H2O -> sn-glycero-3-phosphoglycerol(1-) + hydron + hexadecanoate in the cytosol. Lysophospholipase L2 (2-acylglycerophosphoglycerol, n-C16:0), encoded by KGIMLKEO_02913.
- 2-Acyl-sn-glycero-3-phosphoglycerol (n-C12:0) + H2O -> dodecanoate + sn-glycero-3-phosphoglycerol(1-) + hydron in the cytosol. Lysophospholipase L2 (2-acylglycerophosphoglycerol, n-C12:0), encoded by KGIMLKEO_02913.
- (Kdo)2-lipid A(6-) (E. coli) + Phosphatidylethanolamine (dihexadec-9enoyl, n-C16:1) -> 1,2-di-palmitoleoyl-2-sn-glycerol + Phosphoethanolamine KDO(2)-lipid (A) in the periplasm. Phosphoethanolamine transferase (c-C16:1), encoded by KGIMLKEO_02584.
- CDP-dipalmitoyl-sn-glycerol(2-) + L-serine -> cytidine 5'-monophosphate(2-) + hydron + Phosphatidylserine (dihexadecanoyl, n-C16:0) in the cytosol. Phosphatidylserine syntase (n-C16:0), encoded by KGIMLKEO_01584.
- H2O + Phosphatidylglycerophosphate (dihexadec-9-enoyl, n-C16:1) -> Phosphatidylglycerol (dihexadec-9-enoyl, n-C16:1) + phosphate in the periplasm. Phosphatidylglycerol phosphate phosphatase (periplasm, n-C16:1), encoded by KGIMLKEO_03961 or KGIMLKEO_00976.
- H2O + Phosphatidylethanolamine (ditetradec-7-enoyl, n-C14:1) -> 2-Acyl-sn-glycero-3-phosphoethanolamine (n-C14:1) + hydron + myristoleate in the periplasm. Phospholipase A1 (phosphatidylethanolamine, n-C14:1) (periplasm), encoded by KGIMLKEO_02909.
- 2-Acyl-sn-glycero-3-phosphoethanolamine (n-C12:0) + H2O -> dodecanoate + glycerophosphatidylethanolamine + hydron in the cytosol. Lysophospholipase L2 (2-acylglycerophosphoethanolamine, n-C12:0), encoded by KGIMLKEO_02913.
- H2O + Phosphatidylethanolamine (didodecanoyl, n-C12:0) -> PE(12:0/0:0) + dodecanoate + hydron in the periplasm. Phospholipase A2 (phosphatidylethanolamine, n-C12:0) (periplasm), encoded by KGIMLKEO_02909.
- 2-dodecanoyl-sn-glycerol 3-phosphate + H2O -> dodecanoate + sn-glycerol 3-phosphate(2-) + 2 hydron in the cytosol. Lysophospholipase L2 (2-acylglycerophosphotidate, n-C12:0), encoded by KGIMLKEO_02913.
- H2O + Phosphatidylethanolamine (dihexadec-9enoyl, n-C16:1) -> 1-Acyl-sn-glycero-3-phosphoethanolamine (n-C16:1) + hydron + palmitoleate in the periplasm. Phospholipase A2 (phosphatidylethanolamine, n-C16:1) (periplasm), encoded by KGIMLKEO_02909.
- 1-Acyl-sn-glycero-3-phosphoethanolamine (n-C16:1) + H2O -> glycerophosphatidylethanolamine + hydron + palmitoleate in the periplasm. Lysophospholipase L1 (2-acylglycerophosphoethanolamine, n-C16:1) (periplasm), encoded by KGIMLKEO_04048.
- 2-tetradecanoyl-sn-glycerol 3-phosphate + H2O -> sn-glycerol 3-phosphate(2-) + 2 hydron + tetradecanoate in the cytosol. Lysophospholipase L2 (2-acylglycerophosphotidate, n-C14:0), encoded by KGIMLKEO_02913.
- 2-hexadecanoyl-sn-glycerol 3-phosphate + H2O -> sn-glycerol 3-phosphate(2-) + 2 hydron + hexadecanoate in the cytosol. Lysophospholipase L2 (2-acylglycerophosphotidate, n-C16:0), encoded by KGIMLKEO_02913.
- 2-hexadec-9-enoyl-sn-glycerol 3-phosphate + H2O -> sn-glycerol 3-phosphate(2-) + 2 hydron + palmitoleate in the cytosol. Lysophospholipase L2 (2-acylglycerophosphotidate, n-C16:1), encoded by KGIMLKEO_02913.
- 2-octadecanoyl-sn-glycerol 3-phosphate + H2O -> sn-glycerol 3-phosphate(2-) + 2 hydron + octadecanoate in the cytosol. Lysophospholipase L2 (2-acylglycerophosphotidate, n-C18:0), encoded by KGIMLKEO_02913.
- 2-octadec-11-enoyl-sn-glycerol 3-phosphate + H2O -> sn-glycerol 3-phosphate(2-) + 2 hydron + oleate in the cytosol. Lysophospholipase L2 (2-acylglycerophosphotidate, n-C18:1), encoded by KGIMLKEO_02913.
- GTP(4-) + H2O -> Cyclic pyranopterin monophosphate + diphosphate(3-) in the cytosol. Cyclic pyranopterin monophosphate synthase, encoded by KGIMLKEO_04370 and KGIMLKEO_04368.
- ATP(4-) + (R)-lipoic acid -> Lipoyl-AMP + diphosphate(3-) in the cytosol. Lipoate-ATP adenylate transferase, encoded by KGIMLKEO_03539.
- Lipoyl-AMP -> adenosine 5'-monophosphate(2-) + Lipoate (protein bound) in the cytosol. Lipoyl-adenylate protein ligase, encoded by KGIMLKEO_03539.
- H2O + 1-O-methyl-Beta-D-glucuronate -> D-glucopyranuronate + methanol in the cytosol. 1-O-Methyl-Beta-D-glucuronidase, encoded by KGIMLKEO_00532.
- Fe-enterobactin + H2O -> 2-3-dihydroxybenzoylserine trimer-Fe-III in the cytosol. Enterochelin Esterase (Fe containing), encoded by KGIMLKEO_04139.
- 2 2-3-dihydroxybenzoylserine trimer-Fe-III + NADPH(4-) -> 2 2-3-dihydroxybenzoylserine trimer + 2 iron(2+) + 3 hydron + NADP(3-) in the cytosol. Fe(III)-(2,3-dihydroxybenzoylserine)3 reductase via NADPH, encoded by KGIMLKEO_02096.
- (S)-S-adenosyl-L-methionine + tellurite -> S-adenosyl-L-homocysteine zwitterion + methanetelluronate(1-) in the cytosol. tellurite methyltransferase, encoded by KGIMLKEO_00692.
- (2S)-2-hydroxy-3,4-diketopentyl phosphate(2-) -> 3-hydroxy-5-phosphonooxypentane-2,4-dione in the cytosol. Phospho-AI-2 isomerase, encoded by KGIMLKEO_00793.
- H2O + Isoprimeverose -> D-glucopyranose + D-xylopyranose in the cytosol. ?-D-xyloside xylohydrolase, encoded by KGIMLKEO_02691.
- (Kdo)2-lipid A(6-) (E. coli) + Phosphatidylethanolamine (dioctadec-11-enoyl, n-C18:1) -> 1,2-di-[(11Z)-octadecenoyl]glycerol + Phosphoethanolamine KDO(2)-lipid (A) in the periplasm. Phosphoethanolamine transferase (c-C16:1), encoded by KGIMLKEO_02584.
- FMN + H2O -> phosphate + riboflavin in the periplasm. Acid phosphatase (FMN), encoded by KGIMLKEO_03924.
- 2-hydroxycyclohepta-1,4,6-triene-1-carboxyl-CoA + H2O -> 2-hydroxycyclohepta-1,4,6-triene-1-carboxylate + coenzyme A(4-) in the cytosol. 2-hydroxycyclohepta-1,4,6-triene-1-carboxyl-CoA thioesterase, encoded by KGIMLKEO_00669.
- Ecoli_panGEMs__C16463 + H2O -> pGpG(3-) in the cytosol. cyclic bis(3'->5')diguanylate 3'-guanylylhydrolase, encoded by KGIMLKEO_00328 and KGIMLKEO_04420 and KGIMLKEO_01150 and KGIMLKEO_01396 and KGIMLKEO_02566 and KGIMLKEO_03210 and KGIMLKEO_04000.
- Ecoli_panGEMs__C11478 + (S)-S-adenosyl-L-methionine -> Ecoli_panGEMs__C04728 + S-adenosyl-L-homocysteine zwitterion in the cytosol. S-adenosyl-L-methionine:tRNA 5-(aminomethyl)-2-thiouridylate N-methyltransferase, encoded by KGIMLKEO_01343.
- Ecoli_panGEMs__cph4 -> 7-carboxylato-7-deazaguanine + Ecoli_panGEMs__nh4 in the cytosol. 6-carboxy-5,6,7,8-tetrahydropterin ammonia-lyase, encoded by KGIMLKEO_01764.
- Ecoli_panGEMs__acoa + L-glutamine -> Ecoli_panGEMs__C02716 + coenzyme A(4-) in the cytosol. acyl-CoA:L-glutamine N-acyltransferase, encoded by KGIMLKEO_00750 and KGIMLKEO_01835.
- Ecoli_panGEMs__C22293 + H2O -> acetate + cytidine in the cytosol. N4-acetylcytidine amidohydrolase, encoded by KGIMLKEO_01884.
- Ecoli_panGEMs__C03798 -> Ecoli_panGEMs__C03633 in the cytosol. peptidylproline cis-trans-isomerase, encoded by KGIMLKEO_02349 and KGIMLKEO_02366 and KGIMLKEO_02862 and KGIMLKEO_03377 and KGIMLKEO_03587 and KGIMLKEO_04072.
- 2 Ecoli_panGEMs__focytcc553 + Ecoli_panGEMs__h2o2 -> 2 Ecoli_panGEMs__ficytc + 2 H2O in the cytosol. ferrocytochrome-c:hydrogen-peroxide oxidoreductase, encoded by KGIMLKEO_02555.
- Ecoli_panGEMs__C21171 + H2O -> Ecoli_panGEMs__C08362 + Ecoli_panGEMs__C21172 in the cytosol. [Wnt]-O-(9Z)-hexadec-9-enoyl-L-serine acylhydrolase, encoded by KGIMLKEO_03360 and KGIMLKEO_04239.
- Ecoli_panGEMs__C11516 + H2O -> Ecoli_panGEMs__manglyc + phosphate in the cytosol. 2-O-(alpha-D-mannosyl)-3-phosphoglycerate phosphohydrolase, encoded by KGIMLKEO_00046.
- iron(3+) + Ferrichrome minus Fe(III) -> Ferrichrome in the extracellular space. Ferrichrome Fe(III)-loading reaction (spontaneous), spontaneous (no gene).
- aerobactinate(3-) + iron(3+) -> Aerobactin in the extracellular space. Aerobactin Fe-loading reaction (spontaneous), spontaneous (no gene).
- iron(3+) + Ferroxamine minus Fe(3) -> Generic ferrioxamine-Fe-III in the extracellular space. Ferroxamine Fe3-loading reaction (spontaneous), spontaneous (no gene).
- enterobactin + iron(3+) -> Fe-enterobactin in the extracellular space. Enterobactin Fe(III) binding (spontaneous), spontaneous (no gene).
- iron(3+) + Fe(III)hydoxamate, unloaded -> Fe(III)hydroxamate in the extracellular space. Fe(III) hydroxamate Fe-loading reaction (spontaneaous), spontaneous (no gene).
- Coprogen unloaded (no Fe(III)) + iron(3+) -> Coprogen in the extracellular space. Coprogen Fe-loading reaction (spontaneaous), spontaneous (no gene).
- 2 citrate(3-) + iron(3+) -> Fe(III)dicitrate in the extracellular space. Dicitrate Fe(III) binding (spontaneous), spontaneous (no gene).
- 2 O16 antigen undecaprenyl diphosphate -> hydron + (O16 antigen)x2 undecaprenyl diphosphate + ditrans,polycis-undecaprenyl diphosphate(3-) in the periplasm. O16 antigen polymerase (periplasm), encoded by GAP.
- (O16 antigen)x2 undecaprenyl diphosphate + O16 antigen undecaprenyl diphosphate -> hydron + (O16 antigen)x3 undecaprenyl diphosphate + ditrans,polycis-undecaprenyl diphosphate(3-) in the periplasm. O16 antigen polymerase (periplasm), encoded by GAP.
- (O16 antigen)x3 undecaprenyl diphosphate + O16 antigen undecaprenyl diphosphate -> hydron + (O16 antigen)x4 undecaprenyl diphosphate + ditrans,polycis-undecaprenyl diphosphate(3-) in the periplasm. O16 antigen polymerase (periplasm), encoded by GAP.
- Core oligosaccharide lipid A + (O16 antigen)x4 undecaprenyl diphosphate -> hydron + (O16 antigen)x4 core oligosaccharide lipid A + ditrans,polycis-undecaprenyl diphosphate(3-) in the periplasm. O16 anitgen (x4) ligase (periplasm), encoded by GAP.
- citrate(3-) <-> cis-aconitate(3-) + H2O in the cytosol. aconitase (half-reaction A, Citrate hydro-lyase), encoded by KGIMLKEO_03677 or KGIMLKEO_00978.
- 2 Fe-enterobactin + NADPH(4-) -> 2 enterobactin + 2 iron(2+) + hydron + NADP(3-) in the cytosol. Fe-enterobactin reduction via nadph, encoded by KGIMLKEO_02096.
- 2 Fe(III)dicitrate + NADPH(4-) -> 4 citrate(3-) + 2 iron(2+) + hydron + NADP(3-) in the cytosol. Ferric-dicitrate reductase via nadph, encoded by KGIMLKEO_02096.